55507.0 (lanl/friendlyNets): One carbon pool by folate
Organism: Schwartzia succinivorans
9 reactions and 6 genes.
The model file names no subsystems; reactions are grouped by the subsystem or pathway that their identifiers have in BiGG, VMH, KEGG or MetaCyc, so a group may be only a fragment of its pathway.

1. 5-methyltetrahydrofolate:NADP+ oxidoreductase (rxn00910_c0), EC 1.5.1.20
   NADP + 5-Methyltetrahydrofolate ⇌ NADPH + 5-10-Methylenetetrahydrofolate + H+  (cytosol)
   Genes: MBE6095527.1

2. 5,10-methylenetetrahydrofolate:NADP+ oxidoreductase (rxn00907_c0), EC 1.5.1.5
   NADP + 5-10-Methylenetetrahydrofolate ⇌ 5-10-Methenyltetrahydrofolate + NADPH  (cytosol)
   Genes: MBE6094370.1

3. 5,10-Methenyltetrahydrofolate 5-hydrolase(decyclizing) (rxn01211_c0), EC 3.5.4.9
   H2O + 5-10-Methenyltetrahydrofolate ⇌ H+ + 10-Formyltetrahydrofolate  (cytosol)
   Genes: MBE6094370.1

4. rxn03005 (rxn03005_c0), EC 2.1.2.2
   N-Formyl-GAR + 2 H+ + Tetrahydrofolate ⇌ GAR + H2O + 5-10-Methenyltetrahydrofolate  (cytosol)
   Genes: MBE6095316.1

5. S-Aminomethyldihydrolipoylprotein:(6S)-tetrahydrofolate aminomethyltransferase (ammonia-forming) (rxn01652_c0), EC 2.1.2.10
   H2O + 5-10-Methenyltetrahydrofolate ⇌ H+ + 5-Formyltetrahydrofolate  (cytosol)
   Genes: MBE6094024.1

6. 5-Formyltetrahydrofolate cyclo-ligase (ADP-forming) (rxn01653_c0), EC 6.3.3.2
   5-Formyltetrahydrofolate + ATP → ADP + Phosphate + 5-10-Methenyltetrahydrofolate  (cytosol)
   Genes: MBE6094774.1

7. Dihydrofolate:NADP+ oxidoreductase (rxn01602_c0), EC 1.5.1.3
   Folate + NADPH + H+ → NADP + Dihydrofolate  (cytosol)

8. 5,6,7,8-Tetrahydrofolate:NADP+ oxidoreductase (rxn00686_c0), EC 1.5.1.3
   NADPH + H+ + Dihydrofolate → NADP + Tetrahydrofolate  (cytosol)

9. Formate:tetrahydrofolate ligase (ADP-forming) (rxn00690_c0), EC 6.3.4.3
   ATP + Formate + Tetrahydrofolate → ADP + Phosphate + 10-Formyltetrahydrofolate  (cytosol)
   Genes: MBE6094371.1

Genes: MBE6095527.1, MBE6094370.1, MBE6094774.1, MBE6094371.1, MBE6095316.1, MBE6094024.1